Transport in an organism or community that the file does not name
Subsystem of iJM658 (AndrasHartmann/OptPipe), a genome-scale metabolic model of an organism or community that the file does not name. It holds 163 reactions.
The model file names no subsystems; reactions are grouped by the subsystem or pathway that their identifiers have in BiGG, VMH, KEGG or MetaCyc, so a group may be only a fragment of its pathway.

1. cytochrome oxidase bd (menaquinol-8: 1 protons)
   2 H+ [cytoplasm] + Menaquinol 8 [cytoplasm] + 0.5 O2 [cytoplasm] -> H2O [cytoplasm] + Menaquinone 8 [cytoplasm] + 2 H+(e) [extracellular]

2. phosphate ABC transporter permease protein
   H+ [cytoplasm] + Diphosphate [cytoplasm] <-> H+(e) [extracellular] + Diphosphate(e) [extracellular]

3. phosphate transport in/out via proton symporter
   H+ [cytoplasm] + Orthophosphate [cytoplasm] <-> H+(e) [extracellular] + Orthophosphate(e) [extracellular]

4. sulfate transport in via proton symport, EC 2.A.53.-.-
   H+(e) [extracellular] + Sulfate(e) [extracellular] -> H+ [cytoplasm] + Sulfate [cytoplasm]

5. nitrate transport in via proton symport
   H+(e) [extracellular] + Nitrate(e) [extracellular] -> H+ [cytoplasm] + Nitrate [cytoplasm]

6. Nitrate reductase (Menaquinol-8)
   2 H+ [cytoplasm] + Menaquinol 8 [cytoplasm] + Nitrate [cytoplasm] -> H2O [cytoplasm] + Menaquinone 8 [cytoplasm] + 2 H+(e) [extracellular] + Nitrite [cytoplasm]

7. nitrite transport in via proton symport
   H+(e) [extracellular] + Nitrite(e) [extracellular] <-> H+ [cytoplasm] + Nitrite [cytoplasm]

8. citrate transporter, EC 2.A.1.6.-
   H+(e) [extracellular] + Citrate(e) [extracellular] -> H+ [cytoplasm] + Citrate [cytoplasm]

9. L-malate transport in/out via proton symport, EC 2.A.56.-.-
   H+(e) [extracellular] + (S)-Malate(e) [extracellular] <-> H+ [cytoplasm] + (S)-Malate [cytoplasm]

10. Na+/malate symporter
   (S)-Malate(e) [extracellular] + Sodium(e) [extracellular] <-> (S)-Malate [cytoplasm] + Sodium [cytoplasm]

11. succinate transporter in/out via proton symport, EC 2.A.56.-.-
   H+(e) [extracellular] + Succinate(e) [extracellular] <-> H+ [cytoplasm] + Succinate [cytoplasm]

12. fumarate transport in/out via proton symport, EC 2.A.56.-.-
   H+(e) [extracellular] + Fumarate(e) [extracellular] <-> H+ [cytoplasm] + Fumarate [cytoplasm]

13. oxaloacetate transport in/out via proton symport
   H+(e) [extracellular] + Oxaloacetate [extracellular] <-> H+ [cytoplasm] + Oxaloacetate [cytoplasm]

14. glycine transport
   H+(e) [extracellular] + Glycine(e) [extracellular] <-> H+ [cytoplasm] + Glycine [cytoplasm]

15. glycine reversible transport via sodium symport
   Glycine(e) [extracellular] + Sodium(e) [extracellular] <-> Glycine [cytoplasm] + Sodium [cytoplasm]

16. D-serine/D-alanine/glycine transporter
   H+(e) [extracellular] + D-Alanine(e) [extracellular] <-> H+ [cytoplasm] + D-Alanine [cytoplasm]

17. lysine-specific permease
   H+(e) [extracellular] + L-Lysine(e) [extracellular] -> H+ [cytoplasm] + L-Lysine [cytoplasm]

18. L-lysine transport out via proton antiport reversible
   L-Lysine [cytoplasm] + H+(e) [extracellular] -> H+ [cytoplasm] + L-Lysine(e) [extracellular]

19. Aspartate-proton symporter (L-aspartate transporter)
   H+(e) [extracellular] + L-Aspartate(e) [extracellular] <-> H+ [cytoplasm] + L-Aspartate [cytoplasm]

20. D-serine/D-alanine/glycine transporter
   H+(e) [extracellular] + D-Serine(e) [extracellular] <-> H+ [cytoplasm] + D-Serine [cytoplasm]

21. transport of cysteine
   H+(e) [extracellular] + L-Cysteine [extracellular] <-> H+ [cytoplasm] + L-Cysteine [cytoplasm]

22. HISt2|L-histidine transport in via proton symport|L-histidine reversible transport via proton symport
   H+(e) [extracellular] + L-Histidine [extracellular] <-> H+ [cytoplasm] + L-Histidine [cytoplasm]

23. L-asparagine transport in via proton symport|L-asparagine reversible transport via proton symport|ASNt2|L-asparaginetransportinviaprotonsymport
   H+(e) [extracellular] + L-Asparagine [extracellular] <-> H+ [cytoplasm] + L-Asparagine [cytoplasm]

24. ARGt2
   H+(e) [extracellular] + L-Arginine(e) [extracellular] <-> H+ [cytoplasm] + L-Arginine [cytoplasm]

25. arginine/ornithine antiporter
   L-Ornithine [cytoplasm] + L-Arginine(e) [extracellular] <-> L-Arginine [cytoplasm] + L-Ornithine(e) [extracellular]

26. Branched chain amino acid:H+ symporter (Isoleucine)
   H+(e) [extracellular] + L-Isoleucine(e) [extracellular] <-> H+ [cytoplasm] + L-Isoleucine [cytoplasm]

27. Branched chain amino acid:H+ symporter (leucine)
   H+(e) [extracellular] + L-Leucine(e) [extracellular] <-> H+ [cytoplasm] + L-Leucine [cytoplasm]

28. Branched chain amino acid:H+ symporter (valine)
   H+(e) [extracellular] + L-Valine(e) [extracellular] <-> H+ [cytoplasm] + L-Valine [cytoplasm]

29. L-proline transport in via proton symport
   H+(e) [extracellular] + L-Proline(e) [extracellular] <-> H+ [cytoplasm] + L-Proline [cytoplasm]

30. Na+:proline symport
   Sodium(e) [extracellular] + L-Proline(e) [extracellular] <-> L-Proline [cytoplasm] + Sodium [cytoplasm]

31. THRt2|L-threonine transport in via proton symport|L-threonine reversible transport via proton symport|THRt2r|L-threoninereversibletransportviaprotonsymport
   H+(e) [extracellular] + L-Threonine [extracellular] -> H+ [cytoplasm] + L-Threonine [cytoplasm]

32. homoserine/threonine resistance transporter
   L-Threonine [cytoplasm] + H+(e) [extracellular] -> H+ [cytoplasm] + L-Threonine [extracellular]

33. SERt2, EC 2.A.42.-.-
   H+(e) [extracellular] + L-Serine(e) [extracellular] <-> H+ [cytoplasm] + L-Serine [cytoplasm]

34. Phenylalanine:H+ symporter
   H+(e) [extracellular] + L-Phenylalanine [extracellular] <-> H+ [cytoplasm] + L-Phenylalanine [cytoplasm]

35. L-tyrosine transport in/out via proton symport, EC 2.A.3.1.-
   H+(e) [extracellular] + L-Tyrosine [extracellular] <-> H+ [cytoplasm] + L-Tyrosine [cytoplasm]

36. L-tryptophan transport in via proton symport, EC 2.A.3.1.-
   H+(e) [extracellular] + L-Tryptophan(e) [extracellular] <-> H+ [cytoplasm] + L-Tryptophan [cytoplasm]

37. Xanthine ion-coupled transport, EC 2.A.40.-.-
   H+(e) [extracellular] + Xanthine(e) [extracellular] <-> H+ [cytoplasm] + Xanthine [cytoplasm]

38. adenosine transport
   H+(e) [extracellular] + Adenosine(e) [extracellular] <-> H+ [cytoplasm] + Adenosine [cytoplasm]

39. Guanine ion-coupled transport|guanine transport in via proton symport|guanine reversible transport via proton symport
   H+(e) [extracellular] + Guanine [extracellular] <-> H+ [cytoplasm] + Guanine [cytoplasm]

40. Hypoxanthine ion-coupled transport
   H+(e) [extracellular] + Hypoxanthine(e) [extracellular] <-> H+ [cytoplasm] + Hypoxanthine [cytoplasm]

41. Gluconate permease
   H+(e) [extracellular] + D-Gluconic acid [extracellular] -> H+ [cytoplasm] + D-Gluconic acid [cytoplasm]

42. D-galactose transport in via proton symport
   H+(e) [extracellular] + D-Galactose(e) [extracellular] <-> H+ [cytoplasm] + D-Galactose [cytoplasm]

43. benzoate transport reaction
   H+(e) [extracellular] + benzoate [extracellular] <-> H+ [cytoplasm] + benzoate [cytoplasm]

44. 4-Aminobutanoate transport reaction
   H+(e) [extracellular] + 4-Aminobutanoate [extracellular] <-> H+ [cytoplasm] + 4-Aminobutanoate [cytoplasm]

45. inositol transport in via proton symport
   H+(e) [extracellular] + myo-Inositol [extracellular] <-> H+ [cytoplasm] + myo-Inositol [cytoplasm]

46. D-mannose transport in via proton symport
   H+(e) [extracellular] + D-Mannose(e) [extracellular] <-> H+ [cytoplasm] + D-Mannose [cytoplasm]

47. D-galactonate transport via proton symport, reversible
   H+(e) [extracellular] + D-Galactonate(e) [extracellular] <-> H+ [cytoplasm] + D-Galactonate [cytoplasm]

48. choline transport via proton symport
   H+(e) [extracellular] + Choline [extracellular] <-> H+ [cytoplasm] + Choline [cytoplasm]

49. ZN2t4
   H+(e) [extracellular] + Zinc [cytoplasm] + Potassium(e) [extracellular] <-> H+ [cytoplasm] + Zinc(e) [extracellular] + Potassium [cytoplasm]

50. cadminum transport out via antiport
   H+(e) [extracellular] + Potassium(e) [extracellular] + Cd2+|Cadmium [cytoplasm] <-> H+ [cytoplasm] + Potassium [cytoplasm] + Cd2+|Cadmium [extracellular]

51. Potassium uptake, EC 1.A.1.-.-
   Potassium(e) [extracellular] <-> Potassium [cytoplasm]

52. Zinc-ABC transport, EC 3.A.1.15.-, 7.2.2.s
   H2O [cytoplasm] + ATP [cytoplasm] + Zinc(e) [extracellular] -> ADP [cytoplasm] + H+ [cytoplasm] + Orthophosphate [cytoplasm] + Zinc [cytoplasm]

53. 2-oxoglutarate transport in via proton symport, EC 2.A.1.6.-
   H+(e) [extracellular] + 2-Oxoglutarate(e) [extracellular] <-> H+ [cytoplasm] + 2-Oxoglutarate [cytoplasm]

54. phosphate ABC transport system
   H2O [cytoplasm] + ATP [cytoplasm] + Orthophosphate(e) [extracellular] -> ADP [cytoplasm] + H+ [cytoplasm] + 2 Orthophosphate [cytoplasm]

55. multiple sugar ABC transport system (Nitrate)
   H2O [cytoplasm] + ATP [cytoplasm] + Nitrate(e) [extracellular] -> ADP [cytoplasm] + H+ [cytoplasm] + Orthophosphate [cytoplasm] + Nitrate [cytoplasm]

56. multiple sugar ABC transport system (Nitrite)
   H2O [cytoplasm] + ATP [cytoplasm] + Nitrite(e) [extracellular] -> ADP [cytoplasm] + H+ [cytoplasm] + Orthophosphate [cytoplasm] + Nitrite [cytoplasm]

57. iron(III) ABC transport system
   H2O [cytoplasm] + ATP [cytoplasm] + Fe3+(e) [extracellular] -> ADP [cytoplasm] + H+ [cytoplasm] + Orthophosphate [cytoplasm] + Fe3+ [cytoplasm]

58. sn-Glycerol 3-phosphate ABC transport system
   H2O [cytoplasm] + ATP [cytoplasm] + sn-Glycerol 3-phosphate(e) [extracellular] -> ADP [cytoplasm] + H+ [cytoplasm] + Orthophosphate [cytoplasm] + sn-Glycerol 3-phosphate [cytoplasm]

59. glutamate ABC transport system
   H2O [cytoplasm] + ATP [cytoplasm] + L-Glutamate(e) [extracellular] -> ADP [cytoplasm] + H+ [cytoplasm] + Orthophosphate [cytoplasm] + L-Glutamate [cytoplasm]

60. GLUt4i
   L-Glutamate(e) [extracellular] + Sodium(e) [extracellular] <-> L-Glutamate [cytoplasm] + Sodium [cytoplasm]

61. urea ABC transport system
   H2O [cytoplasm] + ATP [cytoplasm] + Urea(e) [extracellular] -> ADP [cytoplasm] + H+ [cytoplasm] + Orthophosphate [cytoplasm] + Urea [cytoplasm]

62. Urea transport via facilitate diffusion
   Urea(e) [extracellular] <-> Urea [cytoplasm]

63. D-methionine ABC transport system
   H2O [cytoplasm] + ATP [cytoplasm] + D-Methionine(e) [extracellular] -> ADP [cytoplasm] + H+ [cytoplasm] + Orthophosphate [cytoplasm] + D-Methionine [cytoplasm]

64. Iron complex ABC transport system (Ferrichrome)
   H2O [cytoplasm] + ATP [cytoplasm] + Ferrichrome(e) [extracellular] -> ADP [cytoplasm] + H+ [cytoplasm] + Orthophosphate [cytoplasm] + Ferrichrome [cytoplasm]

65. PTS system, sucrose-specific IIB component
   Phosphoenolpyruvate [cytoplasm] + Sucrose(e) [extracellular] -> Pyruvate [cytoplasm] + Sucrose 6-phosphate [cytoplasm]

66. pyruvate transport reactions
   Pyruvate [extracellular] <-> Pyruvate [cytoplasm]

67. Galactitol transport via PEP:Pyr PTS
   H+ [cytoplasm] + Phosphoenolpyruvate [cytoplasm] + Dulcose [extracellular] <-> Pyruvate [cytoplasm] + Galactitol 1-phosphate [extracellular]

68. mannitol transport via PEP:Pyr PTS
   Phosphoenolpyruvate [cytoplasm] + Mannitol(e) [extracellular] <-> Pyruvate [cytoplasm] + D-Mannitol 1-phosphate [cytoplasm]

69. D-sorbitol transport via PEP:Pyr PTS
   H+ [cytoplasm] + Phosphoenolpyruvate [cytoplasm] + D-glucitol [extracellular] <-> Pyruvate [cytoplasm] + Sorbitol 6-phosphate [cytoplasm]

70. maltose transport via PEP:Pyr PTS
   H+ [cytoplasm] + Phosphoenolpyruvate [cytoplasm] + Maltose(e) [extracellular] <-> Pyruvate [cytoplasm] + maltose-6-phosphate [cytoplasm]

71. PTS system, fructose-specific IIC component
   Phosphoenolpyruvate [cytoplasm] + D-Fructose(e) [extracellular] -> Pyruvate [cytoplasm] + D-Fructose 1-phosphate [cytoplasm]

72. PTS system, ascorbate-specific IIC component
   H+ [cytoplasm] + Phosphoenolpyruvate [cytoplasm] + L-ascorbate [extracellular] -> Pyruvate [cytoplasm] + L-Ascorbate 6-phosphate [cytoplasm]

73. PTS system, glucose-specific IIA component
   Phosphoenolpyruvate [cytoplasm] + D-Glucose(e) [extracellular] -> D-Glucose 6-phosphate [cytoplasm] + Pyruvate [cytoplasm]

74. Protein-N(pai)-phosphohistidine:sugar N(pai)-phosphotransferase
   Phosphoenolpyruvate [cytoplasm] + N-Acetylmuramate(e) [extracellular] -> Pyruvate [cytoplasm] + N-Acetylmuramic acid 6-phosphate [cytoplasm]

75. Protein-N(pai)-phosphohistidine:sugar N(pai)-phosphotransferase
   Phosphoenolpyruvate [cytoplasm] + Arbutin(e) [extracellular] -> Arbutin 6-phosphate [cytoplasm] + Pyruvate [cytoplasm]

76. Protein-N(pai)-phosphohistidine:sugar N(pai)-phosphotransferase
   Phosphoenolpyruvate [cytoplasm] + Salicin(e) [extracellular] -> Salicin 6-phosphate [cytoplasm] + Pyruvate [cytoplasm]

77. PTS system, D-glucosamine-specific IIB component
   Phosphoenolpyruvate [cytoplasm] + D-Glucosamine(e) [extracellular] -> Pyruvate [cytoplasm] + D-Glucosamine 6-phosphate [cytoplasm]

78. PTS system, N-acetylglucosamine-specific IIC component
   Phosphoenolpyruvate [cytoplasm] + N-Acetyl-D-glucosamine(e) [extracellular] -> Pyruvate [cytoplasm] + N-Acetyl-D-glucosamine 6-phosphate [cytoplasm]

79. PTS system, trehalose-specific IIC component
   Phosphoenolpyruvate [cytoplasm] + alpha,alpha-Trehalose(e) [extracellular] -> Pyruvate [cytoplasm] + Trehalose 6-phosphate [cytoplasm]

80. CO2 transport via diffusion
   CO2(e) [extracellular] <-> CO2 [cytoplasm]

81. H2O transport via diffusion
   H2O [cytoplasm] <-> H2O(e) [extracellular]

82. O2 transport via diffusion
   O2(e) [extracellular] <-> O2 [cytoplasm]

83. Ammonia transport via diffusion
   Ammonia [extracellular] <-> Ammonia [cytoplasm]

84. chlorideion transport out via diffusion
   Chloride(e) [extracellular] <-> Chloride [cytoplasm]

85. transport nitrogen
   nitrogen [extracellular] <-> nitrogen [cytoplasm]

86. Sodium-alanine symporter
   L-Alanine(e) [extracellular] + Sodium(e) [extracellular] <-> L-Alanine [cytoplasm] + Sodium [cytoplasm]

87. sodium/glutamine symporter
   Sodium(e) [extracellular] + L-Glutamine(e) [extracellular] <-> L-Glutamine [cytoplasm] + Sodium [cytoplasm]

88. adenine transport
   Adenine [extracellular] <-> Adenine [cytoplasm]

89. transport of (R)-S-Lactoylglutathione
   (R)-S-Lactoylglutathione [extracellular] <-> (R)-S-Lactoylglutathione [cytoplasm]

90. simple sugar ABC transporter (deoxyribose), EC 3.6.3.17
   H2O [cytoplasm] + ATP [cytoplasm] + Deoxyribose(e) [extracellular] -> ADP [cytoplasm] + H+ [cytoplasm] + Orthophosphate [cytoplasm] + Deoxyribose [cytoplasm]

91. transport of 2-Hydroxybutyrate
   2-Hydroxybutyrate [extracellular] <-> 2-Hydroxybutyrate [cytoplasm]

92. transport of pyridoxamine 5'-phosphate
   pyridoxamine 5'-phosphate [extracellular] <-> pyridoxamine 5'-phosphate [cytoplasm]

93. transport of malonate [extraorganism-cytosol](secondary symport)
   Sodium(e) [extracellular] + Malonate(e) [extracellular] <-> Malonate [cytoplasm] + Sodium [cytoplasm]

94. lactate transport reactions
   (S)-lactic acid [extracellular] <-> (S)-lactic acid [cytoplasm]

95. sodium symporter
   Sodium(e) [extracellular] + Acetate [extracellular] <-> Acetate [cytoplasm] + Sodium [cytoplasm]

96. SUCROSE transport reactions
   Sucrose(e) [extracellular] <-> Sucrose [cytoplasm]

97. ethanol transport reactions
   Ethanol [extracellular] <-> Ethanol [cytoplasm]

98. protocatechuate transport reactions
   3,4-dihydroxybenzoic acid [extracellular] <-> 3,4-dihydroxybenzoic acid [cytoplasm]

99. 4-hydroxybenzoate transport reactions
   4-hydroxybenzoate [extracellular] <-> 4-hydroxybenzoate [cytoplasm]

100. vanillate transport reactions
   vanillate [extracellular] <-> vanillate(e) [cytoplasm]

101. ferulate transport reactions
   ferulate(e) [extracellular] <-> ferulate [cytoplasm]

102. transport THDP
   Thiamin diphosphate [extracellular] <-> Thiamin diphosphate [cytoplasm]

103. transport 3-hydroxybenzoate
   3-hydroxybenzoate [extracellular] <-> 3-hydroxybenzoate [cytoplasm]

104. PTS system, mannose-specific IIA component
   Phosphoenolpyruvate [cytoplasm] + D-Mannose(e) [extracellular] -> Pyruvate [cytoplasm] + D-Mannose 6-phosphate [cytoplasm]

105. alpha-glucoside ABC transport system (maltose), EC 3.6.3.18, 3.6.3.19, 3.A.1.1.-
   H2O [cytoplasm] + ATP [cytoplasm] + Maltose(e) [extracellular] -> ADP [cytoplasm] + H+ [cytoplasm] + Orthophosphate [cytoplasm] + Maltose [cytoplasm]

106. Dipeptide transport via ABC system (ala-asp), EC 3.6.3.23, 3.A.1.5.-
   H2O [cytoplasm] + ATP [cytoplasm] + ala-L-asp-L(e) [extracellular] -> ADP [cytoplasm] + H+ [cytoplasm] + Orthophosphate [cytoplasm] + ala-L-asp-L [cytoplasm]

107. sulfoacetate transport via ABC system
   H2O [cytoplasm] + ATP [cytoplasm] + Sulfoacetate(e) [extracellular] -> ADP [cytoplasm] + H+ [cytoplasm] + Orthophosphate [cytoplasm] + Sulfoacetate [cytoplasm]

108. Vitamin ABC transport
   H2O [cytoplasm] + ATP [cytoplasm] + Vitamin B12(e) [extracellular] -> ADP [cytoplasm] + H+ [cytoplasm] + Orthophosphate [cytoplasm] + Vitamin B12(c) [cytoplasm]

109. Dipeptide transport via ABC system (met-ala), EC 3.A.1.5.-
   H2O [cytoplasm] + ATP [cytoplasm] + met-L-ala-L(e) [extracellular] -> ADP [cytoplasm] + H+ [cytoplasm] + Orthophosphate [cytoplasm] + met-L-ala-L [cytoplasm]

110. maltohexaose transport via ABC system
   H2O [cytoplasm] + ATP [cytoplasm] + Maltohexaose [extracellular] -> ADP [cytoplasm] + H+ [cytoplasm] + Orthophosphate [cytoplasm] + Maltohexaose [cytoplasm]

111. Dipeptide transport via ABC system (ala-glu), EC 3.A.1.5.-
   H2O [cytoplasm] + ATP [cytoplasm] + ala-L-glu-L(e) [extracellular] -> ADP [cytoplasm] + H+ [cytoplasm] + Orthophosphate [cytoplasm] + ala-L-glu-L [cytoplasm]

112. L-Methionine ABC transport, EC 3.6.3.22
   H2O [cytoplasm] + ATP [cytoplasm] + L-Methionine(e) [extracellular] -> ADP [cytoplasm] + H+ [cytoplasm] + Orthophosphate [cytoplasm] + L-Methionine [cytoplasm]

113. succinate dehyrdogenase
   FADH2 [cytoplasm] + Ubiquinone-8 [extracellular] -> FAD [cytoplasm] + ubiquinol-8 [cytoplasm]

114. transport of (r)-3-hydroxybutanoate [extraorganism-cytosol](passive)
   (R)-3-Hydroxybutanoate(e) [extracellular] <-> (R)-3-Hydroxybutanoate [cytoplasm]

115. Dipeptide transport via ABC system (gly-asp), EC 3.6.3.23
   H2O [cytoplasm] + ATP [cytoplasm] + gly-asp-L(e) [extracellular] -> ADP [cytoplasm] + H+ [cytoplasm] + Orthophosphate [cytoplasm] + gly-asp-L [cytoplasm]

116. hexanesulfonate transport via ABC system
   H2O [cytoplasm] + ATP [cytoplasm] + hexanesulfonate(e) [extracellular] -> ADP [cytoplasm] + H+ [cytoplasm] + Orthophosphate [cytoplasm] + hexanesulfonate [cytoplasm]

117. cytochrome oxidase bo3 (ubiquinol-8: 2.5 protons)
   2.5 H+ [cytoplasm] + ubiquinol-8 [cytoplasm] + 0.5 O2 [cytoplasm] -> H2O [cytoplasm] + 2.5 H+(e) [extracellular] + Ubiquinone-8 [extracellular]

118. Dipeptide transport via ABC system (ala-his), EC 3.6.3.23, 3.A.1.5.-
   H2O [cytoplasm] + ATP [cytoplasm] + Ala-His(e) [extracellular] -> ADP [cytoplasm] + H+ [cytoplasm] + Orthophosphate [cytoplasm] + Ala-His [cytoplasm]

119. Gly-Leu ABC transporters, EC 3.A.1.5.-
   H2O [cytoplasm] + ATP [cytoplasm] + Gly-Leu(e) [extracellular] -> ADP [cytoplasm] + H+ [cytoplasm] + Orthophosphate [cytoplasm] + Gly-Leu [cytoplasm]

120. Dipeptide transport via ABC system (ala-leu), EC 3.6.3.23, 3.A.1.5.-
   H2O [cytoplasm] + ATP [cytoplasm] + Ala-Leu(e) [extracellular] -> ADP [cytoplasm] + H+ [cytoplasm] + Orthophosphate [cytoplasm] + Ala-Leu [cytoplasm]

121. Gly-Cys ABC transporters
   H2O [cytoplasm] + ATP [cytoplasm] + Gly-Cys(e) [extracellular] -> ADP [cytoplasm] + H+ [cytoplasm] + Orthophosphate [cytoplasm] + Cys-Gly [cytoplasm]

122. L-methionine R-oxide transport via ABC system
   H2O [cytoplasm] + ATP [cytoplasm] + L-methionine R-oxide [extracellular] -> ADP [cytoplasm] + H+ [cytoplasm] + Orthophosphate [cytoplasm] + L-methionine R-oxide [cytoplasm]

123. methanesulfonate transport via ABC system
   H2O [cytoplasm] + ATP [cytoplasm] + Methanesulfonic acid(e) [extracellular] -> ADP [cytoplasm] + H+ [cytoplasm] + Orthophosphate [cytoplasm] + Methanesulfonic acid [cytoplasm]

124. Gly-Try ABC transporters, EC 3.A.1.5.-
   H2O [cytoplasm] + ATP [cytoplasm] + Gly-Tyr(e) [extracellular] -> ADP [cytoplasm] + H+ [cytoplasm] + Orthophosphate [cytoplasm] + Gly-Tyr [cytoplasm]

125. Sulfate-ABC transport, EC 3.6.3.25
   H2O [cytoplasm] + ATP [cytoplasm] + Sulfate(e) [extracellular] -> ADP [cytoplasm] + H+ [cytoplasm] + Orthophosphate [cytoplasm] + Sulfate [cytoplasm]

126. Taurine-ABC transport, EC 3.6.3.36, 3.A.1.17.-
   H2O [cytoplasm] + ATP [cytoplasm] + Taurine(e) [extracellular] -> ADP [cytoplasm] + H+ [cytoplasm] + Orthophosphate [cytoplasm] + Taurine [cytoplasm]

127. Dipeptide transport via ABC system (ala-gln), EC 3.6.3.23, 3.A.1.5.-
   H2O [cytoplasm] + ATP [cytoplasm] + Ala-Gln(e) [extracellular] -> ADP [cytoplasm] + H+ [cytoplasm] + Orthophosphate [cytoplasm] + Ala-Gln [cytoplasm]

128. D-Glucose-ABC transport, EC 7.5.2.-
   H2O [cytoplasm] + ATP [cytoplasm] + D-Glucose(e) [extracellular] -> D-Glucose [cytoplasm] + ADP [cytoplasm] + H+ [cytoplasm] + Orthophosphate [cytoplasm]

129. L-Arabinose-ABC transport
   H2O [cytoplasm] + ATP [cytoplasm] + L-Arabinose(e) [extracellular] -> ADP [cytoplasm] + H+ [cytoplasm] + Orthophosphate [cytoplasm] + L-Arabinose [cytoplasm]

130. monosaccharide-transporting ATPase
   H2O [cytoplasm] + ATP [cytoplasm] + D-xylose [extracellular] -> ADP [cytoplasm] + H+ [cytoplasm] + Orthophosphate [cytoplasm] + D-xylose [cytoplasm]

131. hydrogenase (ubiquinone-8: 2 protons), EC 1.18.99.1
   2 H+ [cytoplasm] + Ubiquinone-8 [extracellular] + H2 [cytoplasm] -> ubiquinol-8 [cytoplasm] + 2 H+(e) [extracellular]

132. Dipeptide transport via ABC system (ala-thr), EC 3.A.1.5.-
   H2O [cytoplasm] + ATP [cytoplasm] + ala-L-Thr-L(e) [extracellular] -> ADP [cytoplasm] + H+ [cytoplasm] + Orthophosphate [cytoplasm] + ala-L-Thr-L [cytoplasm]

133. Dipeptide transport via ABC system (gly-pro-L), EC 3.A.1.5.-
   H2O [cytoplasm] + ATP [cytoplasm] + gly-pro-L(e) [extracellular] -> ADP [cytoplasm] + H+ [cytoplasm] + Orthophosphate [cytoplasm] + gly-pro-L [cytoplasm]

134. Lead (Pb+2) ABC transporter
   H2O [cytoplasm] + ATP [cytoplasm] + Pb [cytoplasm] -> ADP [cytoplasm] + H+ [cytoplasm] + Orthophosphate [cytoplasm] + Pb [extracellular]

135. cobalt transport in/out via permease (no H+)
   Co2+ [cytoplasm] <-> Co2+(e) [extracellular]

136. Gly-Phe ABC transporters, EC 3.A.1.5.-
   H2O [cytoplasm] + ATP [cytoplasm] + Gly-Phe(e) [extracellular] -> ADP [cytoplasm] + H+ [cytoplasm] + Orthophosphate [cytoplasm] + Gly-Phe [cytoplasm]

137. MOPS transport via ABC system
   H2O [cytoplasm] + ATP [cytoplasm] + MOPS [extracellular] -> ADP [cytoplasm] + H+ [cytoplasm] + Orthophosphate [cytoplasm] + MOPS [cytoplasm]

138. biotin-carboxyl-carrier-protein:carbon-dioxide ligase (ADP-forming)
   ATP [cytoplasm] + HCO3- [cytoplasm] + Holo-[carboxylase] [extracellular] <-> ADP [cytoplasm] + H+ [cytoplasm] + Orthophosphate [cytoplasm] + Carboxybiotin-carboxyl-carrier protein [cytoplasm]

139. Thiamin-ABC transport, EC 7.6.2.p
   H2O [cytoplasm] + ATP [cytoplasm] + Thiamine(e) [extracellular] -> ADP [cytoplasm] + H+ [cytoplasm] + Orthophosphate [cytoplasm] + Thiamine [cytoplasm]

140. cadmium transport out via ABC system, EC 3.6.3.3, 3.6.3.46, 3.A.3.-.-
   H2O [cytoplasm] + ATP [cytoplasm] + Cd2+|Cadmium [cytoplasm] -> ADP [cytoplasm] + H+ [cytoplasm] + Orthophosphate [cytoplasm] + Cd2+|Cadmium [extracellular]

141. Maltotriose transport via ABC system, EC 3.6.3.18
   H2O [cytoplasm] + ATP [cytoplasm] + MALTTR [extracellular] -> ADP [cytoplasm] + H+ [cytoplasm] + Orthophosphate [cytoplasm] + Amylotriose [cytoplasm]

142. L-methionine S-oxide transport via ABC system
   H2O [cytoplasm] + ATP [cytoplasm] + L-methionine S-oxide [extracellular] -> ADP [cytoplasm] + H+ [cytoplasm] + Orthophosphate [cytoplasm] + L-methionine S-oxide [cytoplasm]

143. cysteate transport via ABC system
   H2O [cytoplasm] + ATP [cytoplasm] + L-Cysteate(e) [extracellular] -> ADP [cytoplasm] + H+ [cytoplasm] + Orthophosphate [cytoplasm] + L-Cysteate [cytoplasm]

144. Mercury (Hg+2) ABC transporter
   H2O [cytoplasm] + ATP [cytoplasm] + Mercury (+2) [cytoplasm] -> ADP [cytoplasm] + H+ [cytoplasm] + Orthophosphate [cytoplasm] + Mercury (+2) [extracellular]

145. butanesulfonate transport via ABC system
   H2O [cytoplasm] + ATP [cytoplasm] + butanesulfonate [extracellular] -> ADP [cytoplasm] + H+ [cytoplasm] + Orthophosphate [cytoplasm] + butanesulfonate [cytoplasm]

146. Dipeptide transport via ABC system (gly-met), EC 3.6.3.23, 3.A.1.5.-
   H2O [cytoplasm] + ATP [cytoplasm] + Gly-Met(e) [extracellular] -> ADP [cytoplasm] + H+ [cytoplasm] + Orthophosphate [cytoplasm] + Gly-Met [cytoplasm]

147. Dipeptide transport via ABC system (ala-gly), EC 3.6.3.23, 3.A.1.5.-
   H2O [cytoplasm] + ATP [cytoplasm] + L-alanylglycine(e) [extracellular] -> ADP [cytoplasm] + H+ [cytoplasm] + Orthophosphate [cytoplasm] + L-alanylglycine [cytoplasm]

148. Dipeptide transport via ABC system (gly-asn), EC 3.A.1.5.-
   H2O [cytoplasm] + ATP [cytoplasm] + gly-asn-L(e) [extracellular] -> ADP [cytoplasm] + H+ [cytoplasm] + Orthophosphate [cytoplasm] + gly-asn-L [cytoplasm]

149. ethanesulfonate transport via ABC system
   H2O [cytoplasm] + ATP [cytoplasm] + ethanesulfonate(e) [extracellular] -> ADP [cytoplasm] + H+ [cytoplasm] + Orthophosphate [cytoplasm] + ethanesulfonate [cytoplasm]

150. Isethionate transport via ABC system
   H2O [cytoplasm] + ATP [cytoplasm] + 2-Hydroxyethanesulfonate(e) [extracellular] -> ADP [cytoplasm] + H+ [cytoplasm] + Orthophosphate [cytoplasm] + 2-Hydroxyethanesulfonate [cytoplasm]

151. Biotin ABC transporter
   H2O [cytoplasm] + ATP [cytoplasm] + Biotin(e) [extracellular] -> ADP [cytoplasm] + H+ [cytoplasm] + Orthophosphate [cytoplasm] + Biotin [cytoplasm]

152. Dipeptide transport via ABC system (gly-glu)
   H2O [cytoplasm] + ATP [cytoplasm] + gly-glu-L(e) [extracellular] -> ADP [cytoplasm] + H+ [cytoplasm] + Orthophosphate [cytoplasm] + gly-glu-L [cytoplasm]

153. Dipeptide transport via ABC system (gly-gln), EC 3.6.3.23, 3.A.1.5.-
   H2O [cytoplasm] + ATP [cytoplasm] + Gly-Gln(e) [extracellular] -> ADP [cytoplasm] + H+ [cytoplasm] + Orthophosphate [cytoplasm] + Gly-Gln [cytoplasm]

154. iron (II) transport via ABC system
   H2O [cytoplasm] + ATP [cytoplasm] + Fe2+(e) [extracellular] -> ADP [cytoplasm] + H+ [cytoplasm] + Orthophosphate [cytoplasm] + Fe2+ [cytoplasm]

155. ubiquinol-cytochrome c reductase
   ubiquinol-8 [cytoplasm] + 2 ferricytochrome c [cytoplasm] -> Ubiquinone-8 [cytoplasm] + 2 ferrocytochrome c [cytoplasm] + 2 H+(e) [extracellular]

156. cytochrome-c oxidase (H+/e- = 2), EC 1.9.3.1
   6 H+ [cytoplasm] + 0.5 O2 [cytoplasm] + 2 ferrocytochrome c [cytoplasm] -> H2O [cytoplasm] + 2 ferricytochrome c [cytoplasm] + 4 H+(e) [extracellular]

157. cytochrome-c reductase (menaquinol 7: 3 protons), EC 1.10.2.2
   Menaquinol 8 [cytoplasm] + 2 ferricytochrome c [cytoplasm] -> Menaquinone 8 [cytoplasm] + 2 ferrocytochrome c [cytoplasm] + 2 H+(e) [extracellular]

158. ribose ABC transporter
   H2O [cytoplasm] + ATP [cytoplasm] + D-Ribose(e) [extracellular] -> ADP [cytoplasm] + H+ [cytoplasm] + Orthophosphate [cytoplasm] + D-Ribose [cytoplasm]

159. D-ribose transport out via ABC system, EC 3.A.1.2.-
   H2O [cytoplasm] + ATP [cytoplasm] + D-Ribose [cytoplasm] -> ADP [cytoplasm] + H+ [cytoplasm] + Orthophosphate [cytoplasm] + D-Ribose(e) [extracellular]

160. magnesium transport in/out via permease (no H+), EC 1.A.35.-.-
   Magnesium [cytoplasm] <-> Magnesium(e) [extracellular]

161. magnesium transport via ABC system, EC 3.6.3.2, 7.2.2.m
   H2O [cytoplasm] + ATP [cytoplasm] + Magnesium(e) [extracellular] -> ADP [cytoplasm] + H+ [cytoplasm] + Orthophosphate [cytoplasm] + Magnesium [cytoplasm]

162. Copper export via ATPase, EC 3.6.3.-, 3.6.3.4, 3.A.3.-.-
   H2O [cytoplasm] + ATP [cytoplasm] + H+ [cytoplasm] + copper [cytoplasm] -> ADP [cytoplasm] + Orthophosphate [cytoplasm] + Copper2(e) [extracellular]

163. Copper transport via ABC system
   H2O [cytoplasm] + ATP [cytoplasm] + Copper2(e) [extracellular] -> ADP [cytoplasm] + H+ [cytoplasm] + Orthophosphate [cytoplasm] + copper [cytoplasm]